Tyrosine metabolism in Paenibacillus sp HGF5
Subsystem of AGORA2 Paenibacillus sp HGF5, a genome-scale metabolic model of Paenibacillus sp HGF5, version 2.01. It holds 5 reactions and 20 genes.
Reactions are grouped by the subsystem they have in other AGORA2 strains.

- 3-Hydroxyphenylacetate + H+ + NADH + O2 → (3,4-dihydroxyphenyl)acetate + H2O + NAD+ in the cytoplasm. 3-Hydroxyphenylacetate,NADH:oxygen oxidoreductase (3-hydroxylating) (EC 1.14.13.3), encoded by HMPREF9412_RS17370.
- 4-hydroxyphenylacetate + H+ + NADH + O2 → (3,4-dihydroxyphenyl)acetate + H2O + NAD+ in the cytoplasm. 4-hydroxyphenylacetate,nadh[c]:oxygen oxidoreductase (3-hydroxylating) (EC 1.14.13.3), encoded by HMPREF9412_RS17370.
- NAD+ + Prephenate → 3-(4-hydroxyphenyl)pyruvate + CO2 + NADH in the cytoplasm. prephenate dehydrogenase (EC 1.3.1.12), encoded by HMPREF9412_RS27650.
- 2-Oxoglutarate + L-tyrosine ⇌ 3-(4-hydroxyphenyl)pyruvate + L-glutamate in the cytoplasm. Tyrosine Transaminase (EC 2.6.1.1, 2.6.1.5, 2.6.1.57, 2.6.1.9), encoded by HMPREF9412_RS15675 or HMPREF9412_RS20875 or HMPREF9412_RS19940 or HMPREF9412_RS08955 or HMPREF9412_RS30725 or HMPREF9412_RS14985 or HMPREF9412_RS28730 or HMPREF9412_RS20205 or HMPREF9412_RS05195 or HMPREF9412_RS20215 or HMPREF9412_RS01075 or HMPREF9412_RS08480 or HMPREF9412_RS25085 or HMPREF9412_RS13435 or HMPREF9412_RS29520 or HMPREF9412_RS20985 or ((HMPREF9412_RS27655 or HMPREF9412_RS19965) and (HMPREF9412_RS27655 or HMPREF9412_RS19965)).
- NADP+ + Prephenate → 3-(4-hydroxyphenyl)pyruvate + CO2 + NADPH in the cytoplasm. PrephenateNADP+ oxidoreductase(decarboxylating) (EC 1.3.1.13), encoded by HMPREF9412_RS27650.

Genes: HMPREF9412_RS17370, HMPREF9412_RS27650, HMPREF9412_RS15675, HMPREF9412_RS20875, HMPREF9412_RS19940, HMPREF9412_RS08955, HMPREF9412_RS30725, HMPREF9412_RS14985, HMPREF9412_RS28730, HMPREF9412_RS20205, HMPREF9412_RS05195, HMPREF9412_RS20215, HMPREF9412_RS01075, HMPREF9412_RS08480, HMPREF9412_RS25085, HMPREF9412_RS13435, HMPREF9412_RS29520, HMPREF9412_RS20985, HMPREF9412_RS27655, HMPREF9412_RS19965